A KEGG organism pathway
Organism: Lederbergia lenta (Prokaryotes > Bacteria > Bacilli > Lederbergia)
Projected from a reference pathway through KEGG orthologs, so not all of it need apply to this organism.

Reaction sequence 1
1. Pyruvate => (S)-2-Acetolactate. (S)-2-Acetolactate + CO2 <=> 2 Pyruvate (R00226, EC 2.2.1.6). Catalysed by acetolactate synthase I/II/III large subunit: ilvB_1 (NCTC4824_00491), ilvB_2 (NCTC4824_02091); acetolactate synthase I/III small subunit: ilvH (NCTC4824_00492).
2. (S)-2-Acetolactate <=> 3-Hydroxy-3-methyl-2-oxobutanoic acid (R05071, EC 1.1.1.86). Catalysed by ketol-acid reductoisomerase: ilvC (NCTC4824_00493).
3. 3-Hydroxy-3-methyl-2-oxobutanoic acid => (R)-2,3-Dihydroxy-3-methylbutanoate. (R)-2,3-Dihydroxy-3-methylbutanoate + NADP+ <=> 3-Hydroxy-3-methyl-2-oxobutanoic acid + NADPH + H+ (R04440, EC 1.1.1.86). Catalysed by ketol-acid reductoisomerase: ilvC.
Alternative to steps 2-3: (S)-2-Acetolactate => (R)-2,3-Dihydroxy-3-methylbutanoate. (R)-2,3-Dihydroxy-3-methylbutanoate + NADP+ <=> (S)-2-Acetolactate + NADPH + H+ (R04439, EC 1.1.1.86). Catalysed by ketol-acid reductoisomerase: ilvC.
4. (R)-2,3-Dihydroxy-3-methylbutanoate => 3-Methyl-2-oxobutanoic acid. (R)-2,3-Dihydroxy-3-methylbutanoate <=> 3-Methyl-2-oxobutanoic acid + H2O (R04441, EC 4.2.1.9). Catalysed by dihydroxy-acid dehydratase: ilvD_1 (NCTC4824_00489), ilvD_2 (NCTC4824_01334).
5. 3-Methyl-2-oxobutanoic acid <=> L-Valine. L-Valine + 2-Oxoglutarate <=> 3-Methyl-2-oxobutanoic acid + L-Glutamate (R01214, EC 2.6.1.42). Catalysed by branched-chain amino acid aminotransferase: ilvE_1 (NCTC4824_00488), ilvK (NCTC4824_02175).
6. New starting compound: 2-Oxobutanoate => (S)-2-Aceto-2-hydroxybutanoate. Pyruvate + 2-Oxobutanoate <=> (S)-2-Aceto-2-hydroxybutanoate + CO2 (R08648, EC 2.2.1.6). Catalysed by acetolactate synthase I/II/III large subunit: ilvB_1, ilvB_2; acetolactate synthase I/III small subunit: ilvH.
7. (S)-2-Aceto-2-hydroxybutanoate <=> (R)-3-Hydroxy-3-methyl-2-oxopentanoate (R05069, EC 1.1.1.86). Catalysed by ketol-acid reductoisomerase: ilvC.
8. (R)-3-Hydroxy-3-methyl-2-oxopentanoate => (R)-2,3-Dihydroxy-3-methylpentanoate. (R)-2,3-Dihydroxy-3-methylpentanoate + NADP+ <=> (R)-3-Hydroxy-3-methyl-2-oxopentanoate + NADPH + H+ (R05068, EC 1.1.1.86). Catalysed by ketol-acid reductoisomerase: ilvC.
9. (R)-2,3-Dihydroxy-3-methylpentanoate => (S)-3-Methyl-2-oxopentanoic acid. (R)-2,3-Dihydroxy-3-methylpentanoate <=> (S)-3-Methyl-2-oxopentanoic acid + H2O (R05070, EC 4.2.1.9). Catalysed by dihydroxy-acid dehydratase: ilvD_1, ilvD_2.
10. (S)-3-Methyl-2-oxopentanoic acid <=> L-Isoleucine. L-Isoleucine + 2-Oxoglutarate <=> (S)-3-Methyl-2-oxopentanoic acid + L-Glutamate (R02199, EC 2.6.1.42). Catalysed by branched-chain amino acid aminotransferase: ilvE_1, ilvK.

Reaction sequence 2 (genes listed for only part of it)
1. L-Aspartate => 4-Phospho-L-aspartate. ATP + L-Aspartate <=> ADP + 4-Phospho-L-aspartate (R00480, EC 2.7.2.4). Catalysed by aspartate kinase: lysC (NCTC4824_01447), dapG (NCTC4824_02613).
2. 4-Phospho-L-aspartate => L-Aspartate 4-semialdehyde. L-Aspartate 4-semialdehyde + Orthophosphate + NADP+ <=> 4-Phospho-L-aspartate + NADPH + H+ (R02291, EC 1.2.1.11). Catalysed by aspartate-semialdehyde dehydrogenase: asd (NCTC4824_02614).
3. L-Aspartate 4-semialdehyde => L-Homoserine. L-Homoserine + NAD+ <=> L-Aspartate 4-semialdehyde + NADH + H+ (R01773, EC 1.1.1.3). Catalysed by homoserine dehydrogenase: hom_1 (NCTC4824_01208), hom_2 (NCTC4824_03461). Alternatively: L-Homoserine + NADP+ <=> L-Aspartate 4-semialdehyde + NADPH + H+ (R01775, EC 1.1.1.3). Catalysed by homoserine dehydrogenase: hom_1, hom_2.
4. L-Homoserine => O-Succinyl-L-homoserine. Succinyl-CoA + L-Homoserine <=> CoA + O-Succinyl-L-homoserine (R01777, EC 2.3.1.46). Catalysed by homoserine O-succinyltransferase/O-acetyltransferase: metA (NCTC4824_02145).
5. O-Succinyl-L-homoserine => L-Cystathionine. O-Succinyl-L-homoserine + L-Cysteine <=> L-Cystathionine + Succinate (R03260, EC 2.5.1.48). Catalysed by cystathionine gamma-synthase: metB (NCTC4824_02189).
6. From the product of step 3: L-Homoserine => O-Phospho-L-homoserine. ATP + L-Homoserine <=> ADP + O-Phospho-L-homoserine (R01771, EC 2.7.1.39). Catalysed by homoserine kinase: thrB (NCTC4824_01206).
7. O-Phospho-L-homoserine => L-Cystathionine. Reaction R13363. No gene is listed for this step.
8. L-Cystathionine => L-Homocysteine. L-Cystathionine + H2O <=> L-Homocysteine + Ammonia + Pyruvate (R01286, EC 4.4.1.13). Catalysed by cysteine-S-conjugate beta-lyase: metC_2 (NCTC4824_01892); cysteine-S-conjugate beta-lyase: patB_1 (NCTC4824_00543), patB_2 (NCTC4824_03264), patB_3 (NCTC4824_03766).
9. L-Homocysteine => L-Methionine. 5-Methyltetrahydrofolate + L-Homocysteine <=> Tetrahydrofolate + L-Methionine (R00946, EC 2.1.1.13). Catalysed by methionine synthase / methylenetetrahydrofolate reductase (NADH): yitJ (NCTC4824_01893). Alternatively: 5-Methyltetrahydropteroyltri-L-glutamate + L-Homocysteine <=> Tetrahydropteroyltri-L-glutamate + L-Methionine (R04405, EC 2.1.1.14). Catalysed by 5-methyltetrahydropteroyltriglutamate--homocysteine methyltransferase: metE_1 (NCTC4824_01894).

Reaction sequence 3
1. L-Aspartate => 4-Phospho-L-aspartate. Reaction R00480 (lysC, dapG), as in step 1 of reaction sequence 2.
2. 4-Phospho-L-aspartate => L-Aspartate 4-semialdehyde. Reaction R02291 (asd), as in step 2 of reaction sequence 2.
3. L-Aspartate 4-semialdehyde => (2S,4S)-4-Hydroxy-2,3,4,5-tetrahydrodipicolinate. L-Aspartate 4-semialdehyde + Pyruvate <=> (2S,4S)-4-Hydroxy-2,3,4,5-tetrahydrodipicolinate + H2O (R10147, EC 4.3.3.7). Catalysed by 4-hydroxy-tetrahydrodipicolinate synthase: dapA (NCTC4824_02612).
4. (2S,4S)-4-Hydroxy-2,3,4,5-tetrahydrodipicolinate => 2,3,4,5-Tetrahydrodipicolinate. 2,3,4,5-Tetrahydrodipicolinate + NAD+ + H2O <=> (2S,4S)-4-Hydroxy-2,3,4,5-tetrahydrodipicolinate + NADH + H+ (R04198, EC 1.17.1.8). Catalysed by 4-hydroxy-tetrahydrodipicolinate reductase: dapB (NCTC4824_01959). Alternatively: 2,3,4,5-Tetrahydrodipicolinate + NADP+ + H2O <=> (2S,4S)-4-Hydroxy-2,3,4,5-tetrahydrodipicolinate + NADPH + H+ (R04199, EC 1.17.1.8). Catalysed by 4-hydroxy-tetrahydrodipicolinate reductase: dapB.
5. 2,3,4,5-Tetrahydrodipicolinate => L-2-Amino-6-oxoheptanedioate. L-2-Amino-6-oxoheptanedioate <=> 2,3,4,5-Tetrahydrodipicolinate + H2O (R04336). Non-enzymatic.
6. L-2-Amino-6-oxoheptanedioate => meso-2,6-Diaminoheptanedioate. meso-2,6-Diaminoheptanedioate + NADP+ + H2O <=> L-2-Amino-6-oxoheptanedioate + Ammonia + NADPH + H+ (R02755, EC 1.4.1.16). Catalysed by diaminopimelate dehydrogenase: ddh (NCTC4824_02855).
7. meso-2,6-Diaminoheptanedioate => L-Lysine. meso-2,6-Diaminoheptanedioate <=> L-Lysine + CO2 (R00451, EC 4.1.1.20). Catalysed by diaminopimelate decarboxylase: lysA (NCTC4824_01860).

Reaction sequence 4
1. Phosphoenolpyruvate + D-Erythrose 4-phosphate => 2-Dehydro-3-deoxy-D-arabino-heptonate 7-phosphate. Phosphoenolpyruvate + D-Erythrose 4-phosphate + H2O <=> 2-Dehydro-3-deoxy-D-arabino-heptonate 7-phosphate + Orthophosphate (R01826, EC 2.5.1.54). Catalysed by 3-deoxy-7-phosphoheptulonate synthase / chorismate mutase: aroA (NCTC4824_01992).
2. 2-Dehydro-3-deoxy-D-arabino-heptonate 7-phosphate => 3-Dehydroquinate. 2-Dehydro-3-deoxy-D-arabino-heptonate 7-phosphate <=> 3-Dehydroquinate + Orthophosphate (R03083, EC 4.2.3.4). Catalysed by 3-dehydroquinate synthase: aroB (NCTC4824_01946).
3. 3-Dehydroquinate => 3-Dehydroshikimate. 3-Dehydroquinate <=> 3-Dehydroshikimate + H2O (R03084, EC 4.2.1.10). Catalysed by 3-dehydroquinate dehydratase II: yqhS (NCTC4824_01746).
4. 3-Dehydroshikimate => Shikimate. Shikimate + NADP+ <=> 3-Dehydroshikimate + NADPH + H+ (R02413, EC 1.1.1.25). Catalysed by shikimate dehydrogenase: aroE (NCTC4824_01625).
5. Shikimate => Shikimate 3-phosphate. ATP + Shikimate <=> ADP + Shikimate 3-phosphate (R02412, EC 2.7.1.71). Catalysed by shikimate kinase: aroK (NCTC4824_01732).
6. Shikimate 3-phosphate => 5-O-(1-Carboxyvinyl)-3-phosphoshikimate. Phosphoenolpyruvate + Shikimate 3-phosphate <=> Orthophosphate + 5-O-(1-Carboxyvinyl)-3-phosphoshikimate (R03460, EC 2.5.1.19). Catalysed by 3-phosphoshikimate 1-carboxyvinyltransferase: aroA1 (NCTC4824_01997).
7. 5-O-(1-Carboxyvinyl)-3-phosphoshikimate => Chorismate. 5-O-(1-Carboxyvinyl)-3-phosphoshikimate <=> Chorismate + Orthophosphate (R01714, EC 4.2.3.5). Catalysed by chorismate synthase: aroC2 (NCTC4824_01994).

Reaction sequence 5
1. Glycerone phosphate <=> D-Glyceraldehyde 3-phosphate. D-Glyceraldehyde 3-phosphate <=> Glycerone phosphate (R01015, EC 5.3.1.1). Catalysed by triosephosphate isomerase (TIM): tpiA (NCTC4824_03410).
2. D-Glyceraldehyde 3-phosphate <=> 3-Phospho-D-glyceroyl phosphate. D-Glyceraldehyde 3-phosphate + Orthophosphate + NAD+ <=> 3-Phospho-D-glyceroyl phosphate + NADH + H+ (R01061, EC 1.2.1.12). Catalysed by glyceraldehyde 3-phosphate dehydrogenase (phosphorylating): gap (NCTC4824_03412).
3. 3-Phospho-D-glyceroyl phosphate <=> 3-Phospho-D-glycerate. ATP + 3-Phospho-D-glycerate <=> ADP + 3-Phospho-D-glyceroyl phosphate (R01512, EC 2.7.2.3). Catalysed by phosphoglycerate kinase: pgk (NCTC4824_03411).
4. 3-Phospho-D-glycerate <=> 2-Phospho-D-glycerate. 2-Phospho-D-glycerate <=> 3-Phospho-D-glycerate (R01518, EC 5.4.2.11, 5.4.2.12). Catalysed by 2,3-bisphosphoglycerate-dependent phosphoglycerate mutase: gpm (NCTC4824_02284); 2,3-bisphosphoglycerate-independent phosphoglycerate mutase: gpmI (NCTC4824_03409).
5. 2-Phospho-D-glycerate <=> Phosphoenolpyruvate. 2-Phospho-D-glycerate <=> Phosphoenolpyruvate + H2O (R00658, EC 4.2.1.11). Catalysed by enolase 1/2/3: eno (NCTC4824_03408).
6. Phosphoenolpyruvate => Pyruvate. ATP + Pyruvate <=> ADP + Phosphoenolpyruvate (R00200, EC 2.7.1.40). Catalysed by pyruvate kinase: pyk (NCTC4824_01394).

Reaction sequence 6
1. L-Methionine => S-Adenosyl-L-methionine. Orthophosphate + Diphosphate + S-Adenosyl-L-methionine <=> ATP + L-Methionine + H2O (R00177, EC 2.5.1.6). Catalysed by S-adenosylmethionine synthetase: metK (NCTC4824_03180).
2. S-Adenosyl-L-methionine <=> S-Adenosyl-L-homocysteine (R10404, EC 2.1.1.-). Catalysed by putative AdoMet-dependent methyltransferase: NCTC4824_00043.
3. S-Adenosyl-L-homocysteine => S-Ribosyl-L-homocysteine. S-Adenosyl-L-homocysteine + H2O <=> S-Ribosyl-L-homocysteine + Adenine (R00194, EC 3.2.2.9). Catalysed by adenosylhomocysteine nucleosidase: mtnN (NCTC4824_01612), mtn (NCTC4824_04204).
4. S-Ribosyl-L-homocysteine => L-Homocysteine. S-Ribosyl-L-homocysteine <=> (S)-4,5-Dihydroxypentane-2,3-dione + L-Homocysteine (R01291, EC 4.4.1.21). Catalysed by S-ribosylhomocysteine lyase: luxS_1 (NCTC4824_00044), luxS_2 (NCTC4824_04126).
5. L-Homocysteine => L-Cystathionine. O-Acetyl-L-serine + L-Homocysteine <=> L-Cystathionine + Acetate (R10305, EC 2.5.1.134). Catalysed by cystathionine beta-synthase (O-acetyl-L-serine): mccA (NCTC4824_00045).
6. L-Cystathionine => L-Cysteine. L-Cystathionine + H2O <=> L-Cysteine + Ammonia + 2-Oxobutanoate (R01001, EC 4.4.1.1). Catalysed by cystathionine gamma-lyase / homocysteine desulfhydrase: mccB (NCTC4824_00046).

Reaction sequence 7
1. L-Glutamate => N-Acetyl-L-glutamate. Acetyl-CoA + L-Glutamate <=> CoA + N-Acetyl-L-glutamate (R00259, EC 2.3.1.1). Catalysed by glutamate N-acetyltransferase / amino-acid N-acetyltransferase: argJ (NCTC4824_02386).
2. N-Acetyl-L-glutamate => N-Acetyl-L-glutamate 5-phosphate. ATP + N-Acetyl-L-glutamate <=> ADP + N-Acetyl-L-glutamate 5-phosphate (R02649, EC 2.7.2.8). Catalysed by acetylglutamate kinase: argB (NCTC4824_02385).
3. N-Acetyl-L-glutamate 5-phosphate => N-Acetyl-L-glutamate 5-semialdehyde. N-Acetyl-L-glutamate 5-semialdehyde + Orthophosphate + NADP+ <=> N-Acetyl-L-glutamate 5-phosphate + NADPH + H+ (R03443, EC 1.2.1.38). Catalysed by N-acetyl-gamma-glutamyl-phosphate reductase: argC (NCTC4824_02387).
4. N-Acetyl-L-glutamate 5-semialdehyde => N-Acetylornithine. N-Acetylornithine + 2-Oxoglutarate <=> N-Acetyl-L-glutamate 5-semialdehyde + L-Glutamate (R02283, EC 2.6.1.11). Catalysed by acetylornithine/N-succinyldiaminopimelate aminotransferase: argD (NCTC4824_02384).
5. N-Acetylornithine => L-Ornithine. N-Acetylornithine + L-Glutamate <=> L-Ornithine + N-Acetyl-L-glutamate (R02282, EC 2.3.1.35). Catalysed by glutamate N-acetyltransferase / amino-acid N-acetyltransferase: argJ.

Reaction sequence 8
1. D-Ribulose 5-phosphate + Formaldehyde <=> D-arabino-Hex-3-ulose 6-phosphate (R05338, EC 4.1.2.43). Catalysed by 3-hexulose-6-phosphate synthase: hxlA_1 (NCTC4824_00834), hxlA_2 (NCTC4824_02164).
2. D-arabino-Hex-3-ulose 6-phosphate <=> D-Fructose 6-phosphate (R05339, EC 5.3.1.27). Catalysed by 6-phospho-3-hexuloisomerase: hxlB_1 (NCTC4824_00835), hxlB_2 (NCTC4824_02163).
3. D-Fructose 6-phosphate <=> D-Fructose 1,6-bisphosphate. ATP + D-Fructose 6-phosphate <=> ADP + D-Fructose 1,6-bisphosphate (R00756, EC 2.7.1.11). Catalysed by 6-phosphofructokinase 1: pfkA (NCTC4824_01393).
4. D-Fructose 1,6-bisphosphate <=> D-Glyceraldehyde 3-phosphate. D-Fructose 1,6-bisphosphate <=> Glycerone phosphate + D-Glyceraldehyde 3-phosphate (R01068, EC 4.1.2.13). Catalysed by fructose-bisphosphate aldolase, class I: fda (NCTC4824_00613); fructose-bisphosphate aldolase, class II: fbaA (NCTC4824_03896).

Reaction sequence 9
1. 3-Phospho-D-glycerate <=> 3-Phosphonooxypyruvate. 3-Phospho-D-glycerate + NAD+ <=> 3-Phosphonooxypyruvate + NADH + H+ (R01513, EC 1.1.1.95). Catalysed by D-3-phosphoglycerate dehydrogenase / 2-oxoglutarate reductase: serA_1 (NCTC4824_01198).
2. 3-Phosphonooxypyruvate <=> O-Phospho-L-serine. O-Phospho-L-serine + 2-Oxoglutarate <=> 3-Phosphonooxypyruvate + L-Glutamate (R04173, EC 2.6.1.52). Catalysed by phosphoserine aminotransferase: psa (NCTC4824_02219).
3. O-Phospho-L-serine => L-Serine. O-Phospho-L-serine + H2O <=> L-Serine + Orthophosphate (R00582, EC 3.1.3.3). Catalysed by phosphoserine phosphatase: yjjG_1 (NCTC4824_02077).

Reaction sequence 10
1. Oxaloacetate + Acetyl-CoA => Citrate. Citrate + CoA <=> Acetyl-CoA + H2O + Oxaloacetate (R00351, EC 2.3.3.1, 2.3.3.5). Catalysed by citrate synthase: citZ (NCTC4824_01398).
2. Citrate => Isocitrate. Citrate <=> cis-Aconitate + H2O (R01325, EC 4.2.1.3). Catalysed by aconitate hydratase: citB (NCTC4824_02399). Then: Isocitrate <=> cis-Aconitate + H2O (R01900, EC 4.2.1.3). Catalysed by aconitate hydratase: citB. Alternatively: Citrate <=> Isocitrate (R01324, EC 4.2.1.3). Catalysed by aconitate hydratase: citB.
3. Isocitrate => 2-Oxoglutarate. Isocitrate + NADP+ <=> Oxalosuccinate + NADPH + H+ (R01899, EC 1.1.1.42). Catalysed by isocitrate dehydrogenase: icd (NCTC4824_01399). Then: Oxalosuccinate <=> 2-Oxoglutarate + CO2 (R00268, EC 1.1.1.42). Catalysed by isocitrate dehydrogenase: icd. Alternatively: Isocitrate + NADP+ <=> 2-Oxoglutarate + CO2 + NADPH + H+ (R00267, EC 1.1.1.42). Catalysed by isocitrate dehydrogenase: icd.

Reaction sequence 11
1. L-Glutamate => L-Glutamyl 5-phosphate. ATP + L-Glutamate <=> ADP + L-Glutamyl 5-phosphate (R00239, EC 2.7.2.11). Catalysed by glutamate 5-kinase: proB (NCTC4824_02173).
2. L-Glutamyl 5-phosphate => L-Glutamate 5-semialdehyde. L-Glutamate 5-semialdehyde + Orthophosphate + NADP+ <=> L-Glutamyl 5-phosphate + NADPH + H+ (R03313, EC 1.2.1.41). Catalysed by glutamate-5-semialdehyde dehydrogenase: proA (NCTC4824_02174).
3. L-Glutamate 5-semialdehyde => (S)-1-Pyrroline-5-carboxylate. L-Glutamate 5-semialdehyde <=> (S)-1-Pyrroline-5-carboxylate + H2O (R03314). Non-enzymatic.
4. (S)-1-Pyrroline-5-carboxylate => L-Proline. L-Proline + NADP+ <=> (S)-1-Pyrroline-5-carboxylate + NADPH + H+ (R01251, EC 1.5.1.2). Catalysed by pyrroline-5-carboxylate reductase: proC_2 (NCTC4824_01796).

Reaction sequence 12
1. Carbamoyl phosphate + L-Ornithine => L-Citrulline. Carbamoyl phosphate + L-Ornithine <=> Orthophosphate + L-Citrulline (R01398, EC 2.1.3.3). Catalysed by ornithine carbamoyltransferase: argF (NCTC4824_02381).
2. L-Citrulline + L-Aspartate => N-(L-Arginino)succinate. ATP + L-Citrulline + L-Aspartate <=> AMP + Diphosphate + N-(L-Arginino)succinate (R01954, EC 6.3.4.5). Catalysed by argininosuccinate synthase: argG (NCTC4824_01376).
3. N-(L-Arginino)succinate => L-Arginine + Fumarate. N-(L-Arginino)succinate <=> Fumarate + L-Arginine (R01086, EC 4.3.2.1). Catalysed by argininosuccinate lyase: argH (NCTC4824_01377).

Reaction sequence 13
1. L-Serine => O-Acetyl-L-serine. L-Serine + Acetyl-CoA <=> O-Acetyl-L-serine + CoA (R00586, EC 2.3.1.30). Catalysed by serine O-acetyltransferase: cysE (NCTC4824_00118).
2. O-Acetyl-L-serine + Hydrogen sulfide => L-Cysteine. O-Acetyl-L-serine + Hydrogen sulfide <=> L-Cysteine + Acetate (R00897, EC 2.5.1.47). Catalysed by cysteine synthase: cysK (NCTC4824_00083), ytkP (NCTC4824_02140).

Reaction sequence 14
1. 5-Phospho-alpha-D-ribose 1-diphosphate => 1-(5-Phospho-D-ribosyl)-ATP. 1-(5-Phospho-D-ribosyl)-ATP + Diphosphate <=> ATP + 5-Phospho-alpha-D-ribose 1-diphosphate (R01071, EC 2.4.2.17). Catalysed by ATP phosphoribosyltransferase: hisG (NCTC4824_01217).
2. 1-(5-Phospho-D-ribosyl)-ATP => Phosphoribosyl-AMP. 1-(5-Phospho-D-ribosyl)-ATP + H2O <=> Phosphoribosyl-AMP + Diphosphate (R04035, EC 3.6.1.31). Catalysed by phosphoribosyl-AMP cyclohydrolase / phosphoribosyl-ATP pyrophosphohydrolase: hisE (NCTC4824_01223).
3. Phosphoribosyl-AMP => 5-(5-Phospho-D-ribosylaminoformimino)-1-(5-phosphoribosyl)-imidazole-4-carboxamide. Phosphoribosyl-AMP + H2O <=> 5-(5-Phospho-D-ribosylaminoformimino)-1-(5-phosphoribosyl)-imidazole-4-carboxamide (R04037, EC 3.5.4.19). Catalysed by phosphoribosyl-AMP cyclohydrolase / phosphoribosyl-ATP pyrophosphohydrolase: hisE.
4. 5-(5-Phospho-D-ribosylaminoformimino)-1-(5-phosphoribosyl)-imidazole-4-carboxamide <=> N-(5'-Phospho-D-1'-ribulosylformimino)-5-amino-1-(5''-phospho-D-ribosyl)-4-imidazolecarboxamide (R04640, EC 5.3.1.16). Catalysed by phosphoribosylformimino-5-aminoimidazole carboxamide ribotide isomerase: hisA (NCTC4824_01221).
5. N-(5'-Phospho-D-1'-ribulosylformimino)-5-amino-1-(5''-phospho-D-ribosyl)-4-imidazolecarboxamide => D-erythro-1-(Imidazol-4-yl)glycerol 3-phosphate. N-(5'-Phospho-D-1'-ribulosylformimino)-5-amino-1-(5''-phospho-D-ribosyl)-4-imidazolecarboxamide + L-Glutamine <=> D-erythro-1-(Imidazol-4-yl)glycerol 3-phosphate + 1-(5'-Phosphoribosyl)-5-amino-4-imidazolecarboxamide + L-Glutamate (R04558, EC 4.3.2.10). Catalysed by imidazole glycerol-phosphate synthase subunit HisF: hisF (NCTC4824_01222).
6. D-erythro-1-(Imidazol-4-yl)glycerol 3-phosphate => 3-(Imidazol-4-yl)-2-oxopropyl phosphate. D-erythro-1-(Imidazol-4-yl)glycerol 3-phosphate <=> 3-(Imidazol-4-yl)-2-oxopropyl phosphate + H2O (R03457, EC 4.2.1.19). Catalysed by imidazoleglycerol-phosphate dehydratase: hisB (NCTC4824_01220).
7. 3-(Imidazol-4-yl)-2-oxopropyl phosphate => L-Histidinol phosphate. L-Histidinol phosphate + 2-Oxoglutarate <=> 3-(Imidazol-4-yl)-2-oxopropyl phosphate + L-Glutamate (R03243, EC 2.6.1.9). Catalysed by histidinol-phosphate aminotransferase: hisC_1 (NCTC4824_01219), hisC_2 (NCTC4824_01995).
8. L-Histidinol phosphate => L-Histidinol. L-Histidinol phosphate + H2O <=> L-Histidinol + Orthophosphate (R03013, EC 3.1.3.15). Catalysed by histidinol-phosphatase (PHP family): hisK (NCTC4824_00858).
9. L-Histidinol => L-Histidinal. L-Histidinol + NAD+ <=> L-Histidinal + NADH + H+ (R03012, EC 1.1.1.23). Catalysed by histidinol dehydrogenase: hisD (NCTC4824_01218).
10. L-Histidinal => L-Histidine. L-Histidinal + H2O + NAD+ <=> L-Histidine + NADH + H+ (R01163, EC 1.1.1.23). Catalysed by histidinol dehydrogenase: hisD.

Reaction sequence 15
1. Chorismate => Anthranilate. Chorismate + Ammonia <=> Anthranilate + Pyruvate + H2O (R00985, EC 4.1.3.27). Catalysed by anthranilate synthase component I: trpE (NCTC4824_00473). Alternatively: Chorismate + L-Glutamine <=> Anthranilate + Pyruvate + L-Glutamate (R00986, EC 4.1.3.27). Catalysed by anthranilate synthase component I: trpE.
2. Anthranilate => N-(5-Phospho-D-ribosyl)anthranilate. N-(5-Phospho-D-ribosyl)anthranilate + Diphosphate <=> Anthranilate + 5-Phospho-alpha-D-ribose 1-diphosphate (R01073, EC 2.4.2.18). Catalysed by anthranilate phosphoribosyltransferase: trpD (NCTC4824_00713).
3. N-(5-Phospho-D-ribosyl)anthranilate <=> 1-(2-Carboxyphenylamino)-1-deoxy-D-ribulose 5-phosphate (R03509, EC 5.3.1.24). Catalysed by phosphoribosylanthranilate isomerase: trpF (NCTC4824_00715).
4. 1-(2-Carboxyphenylamino)-1-deoxy-D-ribulose 5-phosphate => Indoleglycerol phosphate. 1-(2-Carboxyphenylamino)-1-deoxy-D-ribulose 5-phosphate <=> Indoleglycerol phosphate + CO2 + H2O (R03508, EC 4.1.1.48). Catalysed by indole-3-glycerol phosphate synthase: trp1 (NCTC4824_00714).
5. Indoleglycerol phosphate => L-Tryptophan. L-Serine + Indoleglycerol phosphate <=> L-Tryptophan + D-Glyceraldehyde 3-phosphate + H2O (R02722, EC 4.2.1.20). Catalysed by tryptophan synthase alpha chain: trpA (NCTC4824_00717); tryptophan synthase beta chain: trpB_1 (NCTC4824_00716), trpB_2 (NCTC4824_03454).

Reaction sequence 16 (genes listed for only part of it)
1. D-Fructose 6-phosphate + D-Glyceraldehyde 3-phosphate <=> D-Erythrose 4-phosphate + D-Xylulose 5-phosphate (R01067, EC 2.2.1.1). Catalysed by transketolase: tkt (NCTC4824_02427).
2. D-Erythrose 4-phosphate + D-Fructose 6-phosphate <=> Sedoheptulose 7-phosphate + D-Glyceraldehyde 3-phosphate. Reaction R08575. No gene is listed for this step.
3. Sedoheptulose 7-phosphate + D-Glyceraldehyde 3-phosphate <=> D-Ribose 5-phosphate + D-Xylulose 5-phosphate (R01641, EC 2.2.1.1). Catalysed by transketolase: tkt.
4. D-Xylulose 5-phosphate <=> D-Ribulose 5-phosphate. D-Ribulose 5-phosphate <=> D-Xylulose 5-phosphate (R01529, EC 5.1.3.1). Catalysed by ribulose-phosphate 3-epimerase: rpe (NCTC4824_02709).
5. D-Ribulose 5-phosphate <=> D-Ribose 5-phosphate. D-Ribose 5-phosphate <=> D-Ribulose 5-phosphate (R01056, EC 5.3.1.6). Catalysed by ribose 5-phosphate isomerase A: rpiA (NCTC4824_01613); ribose 5-phosphate isomerase B: rpiB (NCTC4824_03882).

Reaction sequence 17
1. Chorismate <=> Prephenate (R01715, EC 5.4.99.5). Catalysed by chorismate mutase: pheB (NCTC4824_01559); 3-deoxy-7-phosphoheptulonate synthase / chorismate mutase: aroA.
2. Prephenate => Phenylpyruvate. Prephenate <=> Phenylpyruvate + H2O + CO2 (R01373, EC 4.2.1.51). Catalysed by prephenate dehydratase: pheA (NCTC4824_00463).
3. Phenylpyruvate => L-Phenylalanine. L-Phenylalanine + 2-Oxoglutarate <=> Phenylpyruvate + L-Glutamate (R00694, EC 2.6.1.1, 2.6.1.9). Catalysed by aspartate aminotransferase: aspB (NCTC4824_01971); histidinol-phosphate aminotransferase: hisC_1, hisC_2.

Reaction sequence 18
1. Chorismate => Prephenate. Reaction R01715 (pheB, aroA), as in step 1 of reaction sequence 17.
2. Prephenate => 3-(4-Hydroxyphenyl)pyruvate. Prephenate + NAD+ <=> 3-(4-Hydroxyphenyl)pyruvate + CO2 + NADH + H+ (R01728, EC 1.3.1.12). Catalysed by prephenate dehydrogenase: tyrA (NCTC4824_01996).
3. 3-(4-Hydroxyphenyl)pyruvate => L-Tyrosine. L-Tyrosine + 2-Oxoglutarate <=> 3-(4-Hydroxyphenyl)pyruvate + L-Glutamate (R00734, EC 2.6.1.1, 2.6.1.9). Catalysed by aspartate aminotransferase: aspB; histidinol-phosphate aminotransferase: hisC_1, hisC_2.

Reaction sequence 19 (genes listed for only part of it)
1. Pyruvate => (R)-2-Methylmalate. Reaction R07399. No gene is listed for this step.
2. (R)-2-Methylmalate => 2-Methylmaleate. (R)-2-Methylmalate <=> 2-Methylmaleate + H2O (R03896, EC 4.2.1.35). Catalysed by 3-isopropylmalate/(R)-2-methylmalate dehydratase large subunit: leuC (NCTC4824_00496); 3-isopropylmalate/(R)-2-methylmalate dehydratase small subunit: leuD (NCTC4824_00497).
3. 2-Methylmaleate => D-erythro-3-Methylmalate. 2-Methylmaleate + H2O <=> D-erythro-3-Methylmalate (R03898, EC 4.2.1.35). Catalysed by 3-isopropylmalate/(R)-2-methylmalate dehydratase large subunit: leuC; 3-isopropylmalate/(R)-2-methylmalate dehydratase small subunit: leuD.
4. D-erythro-3-Methylmalate => 2-Oxobutanoate. 2-Oxobutanoate + CO2 + NADH + H+ <=> D-erythro-3-Methylmalate + NAD+ (R00994, EC 1.1.1.85). Catalysed by 3-isopropylmalate dehydrogenase: leuB (NCTC4824_00495).

Further reactions
N-Succinyl-2-L-amino-6-oxoheptanedioate => N-Succinyl-LL-2,6-diaminoheptanedioate. N-Succinyl-LL-2,6-diaminoheptanedioate + 2-Oxoglutarate <=> N-Succinyl-2-L-amino-6-oxoheptanedioate + L-Glutamate (R04475, EC 2.6.1.17). Catalysed by acetylornithine/N-succinyldiaminopimelate aminotransferase: argD.
L-Threonine => 2-Oxobutanoate. L-Threonine <=> 2-Oxobutanoate + Ammonia (R00996, EC 4.3.1.19). Catalysed by threonine dehydratase: ilvA (NCTC4824_00526).
L-Arginine => L-Ornithine + Urea. L-Arginine + H2O <=> L-Ornithine + Urea (R00551, EC 3.5.3.1). Catalysed by arginase: rocF (NCTC4824_00251).
O-Phospho-L-homoserine => L-Threonine. O-Phospho-L-homoserine + H2O <=> L-Threonine + Orthophosphate (R01466, EC 4.2.3.1). Catalysed by threonine synthase: thrC (NCTC4824_01207).
L-Arogenate => L-Phenylalanine. L-Arogenate <=> L-Phenylalanine + H2O + CO2 (R00691, EC 4.2.1.51). Catalysed by prephenate dehydratase: pheA.
D-Ribose 5-phosphate => 5-Phospho-alpha-D-ribose 1-diphosphate. ATP + D-Ribose 5-phosphate <=> AMP + 5-Phospho-alpha-D-ribose 1-diphosphate (R01049, EC 2.7.6.1). Catalysed by ribose-phosphate pyrophosphokinase: prs (NCTC4824_00061).
Pyruvate => Oxaloacetate. ATP + Pyruvate + HCO3- <=> ADP + Orthophosphate + Oxaloacetate (R00344, EC 6.4.1.1). Catalysed by pyruvate carboxylase: pycA_2 (NCTC4824_02797); pyruvate carboxylase subunit B: pycA_1 (NCTC4824_02796).
3-Methyl-2-oxobutanoic acid => alpha-Isopropylmalate. alpha-Isopropylmalate + CoA <=> Acetyl-CoA + 3-Methyl-2-oxobutanoic acid + H2O (R01213, EC 2.3.3.13). Catalysed by 2-isopropylmalate synthase: leuA_1 (NCTC4824_00494), leuA_2 (NCTC4824_02235).
alpha-Isopropylmalate => (2R,3S)-3-Isopropylmalate. (2R,3S)-3-Isopropylmalate <=> alpha-Isopropylmalate (R10170, EC 4.2.1.33). Catalysed by 3-isopropylmalate/(R)-2-methylmalate dehydratase large subunit: leuC; 3-isopropylmalate/(R)-2-methylmalate dehydratase small subunit: leuD.
(2R,3S)-3-Isopropylmalate => 4-Methyl-2-oxopentanoate. (2R,3S)-3-Isopropylmalate + NAD+ <=> 4-Methyl-2-oxopentanoate + CO2 + NADH + H+ (R10052, EC 1.1.1.85). Catalysed by 3-isopropylmalate dehydrogenase: leuB.
L-Aspartate <=> Oxaloacetate. L-Aspartate + 2-Oxoglutarate <=> Oxaloacetate + L-Glutamate (R00355, EC 2.6.1.1). Catalysed by aspartate aminotransferase: aspB.
L-Aspartate => L-Asparagine. ATP + L-Aspartate + L-Glutamine + H2O <=> AMP + Diphosphate + L-Asparagine + L-Glutamate (R00578, EC 6.3.5.4). Catalysed by asparagine synthase (glutamine-hydrolysing): asnO_1 (NCTC4824_01811), asnO_2 (NCTC4824_01813), asnB (NCTC4824_03179).
L-Glutamate => L-Glutamine. ATP + L-Glutamate + Ammonia <=> ADP + Orthophosphate + L-Glutamine (R00253, EC 6.3.1.2). Catalysed by glutamine synthetase: glnA (NCTC4824_02575).
Glycine <=> L-Serine. 5,10-Methylenetetrahydrofolate + Glycine + H2O <=> Tetrahydrofolate + L-Serine (R00945, EC 2.1.2.1). Catalysed by glycine hydroxymethyltransferase: glyA (NCTC4824_03880).
L-Serine => Pyruvate. L-Serine <=> Pyruvate + Ammonia (R00220, EC 4.3.1.19). Catalysed by threonine dehydratase: ilvA.
(S)-1-Pyrroline-5-carboxylate => L-Proline. L-Proline + NAD+ <=> (S)-1-Pyrroline-5-carboxylate + NADH + H+ (R01248, EC 1.5.1.2). Catalysed by pyrroline-5-carboxylate reductase: proC_2.
O-Phospho-L-serine => L-Cysteine. O-Phospho-L-serine + Hydrogen sulfide <=> L-Cysteine + Orthophosphate (R07274, EC 2.5.1.47). Catalysed by cysteine synthase: cysK, ytkP.
L-Histidinol => L-Histidine. L-Histidinol + 2 NAD+ + H2O <=> L-Histidine + 2 NADH + 2 H+ (R01158, EC 1.1.1.23). Catalysed by histidinol dehydrogenase: hisD.
L-Leucine <=> 4-Methyl-2-oxopentanoate. L-Leucine + 2-Oxoglutarate <=> 4-Methyl-2-oxopentanoate + L-Glutamate (R01090, EC 2.6.1.42). Catalysed by branched-chain amino acid aminotransferase: ilvE_1, ilvK.

Name of this pathway: Biosynthesis of amino acids - Lederbergia lenta
KEGG pathway blen01230
Class: Pathway map

Modules complete in this genome
Lysine biosynthesis, DAP dehydrogenase pathway, aspartate => lysine (M00526)
Valine/isoleucine biosynthesis, pyruvate => valine / 2-oxobutanoate => isoleucine (M00019)
Serine biosynthesis, glycerate-3P => serine (M00020)
Cysteine biosynthesis, serine => cysteine (M00021)
Shikimate pathway, phosphoenolpyruvate + erythrose-4P => chorismate (M00022)
Ornithine biosynthesis, glutamate => ornithine (M00028)
Formaldehyde assimilation, ribulose monophosphate pathway (M00345)
Citrate cycle, first carbon oxidation, oxaloacetate => 2-oxoglutarate (M00010)
Glycolysis, core module involving three-carbon compounds (M00002)
PRPP biosynthesis, ribose-5P => PRPP (M00005)
Proline biosynthesis, glutamate => proline (M00015)
Methionine biosynthesis, aspartate => homoserine => methionine (M00017)
Threonine biosynthesis, aspartate => homoserine => threonine (M00018)
Isoleucine biosynthesis, threonine => 2-oxobutanoate => isoleucine (M00570)
Pentose phosphate pathway, archaea, fructose-6P => ribose-5P (M00580)
Leucine biosynthesis, 2-oxoisovalerate => 2-oxoisocaproate (M00432)
Cysteine biosynthesis, methionine => cysteine (M00609)
Arginine biosynthesis, ornithine => arginine (M00844)
